A KEGG organism pathway
Organism: Cellulophaga lytica DSM 7489 (Prokaryotes > Bacteria > Bacteroidota > Cellulophaga)
The steps and any description are KEGG's general ones. This genome's genes are matched to them by orthology.

[Reaction sequence 1]
1) Nitrate => Nitrite. Nitrite + H2O + 2 Oxidized ferredoxin <=> Nitrate + 2 Reduced ferredoxin (R00791, EC 1.7.7.2). Catalysed by ferredoxin-nitrate reductase: Celly_0731.
2) Nitrite => Ammonia. Ammonia + 3 NAD+ + 2 H2O <=> Nitrite + 3 NADH + 3 H+ (R00787, EC 1.7.1.15). Catalysed by nitrite reductase (NADH) large subunit: Celly_0740; nitrite reductase (NADH) small subunit: Celly_0741.

This pathway is Nitrogen cycle - Cellulophaga lytica DSM 7489.
KEGG pathway cly01310
Class: Pathway map
